SRR9274951.asm1 (Gibbons-Lab/2021_microbiome_course_data): Murein Biosynthesis
Organism: an organism or community that the file does not name
11 reactions and 5 genes.
The model file names no subsystems; reactions are grouped by the subsystem or pathway that their identifiers have in BiGG, VMH, KEGG or MetaCyc, so a group may be only a fragment of its pathway.

reaction | equation | compartment | EC | gene rule | PMID
N-Acetylneuraminate pyruvate-lyase | N-Acetyl-D-mannosamine + H2O + Phosphoenolpyruvate <=> N-Acetylneuraminate + Phosphate | cytosol | 2.5.1.56 | - | -
Murein polymerizing transglycosylase | 2 Undecaprenyl-diphospho-N-acetylmuramoyl-(N-acetylglucosamine)-L-ala-D-glu-meso-2,6-diaminopimeloyl-D-ala-D-ala [cytosol] => 2 H+ [cytosol] + Two linked disacharide pentapeptide murein units (uncrosslinked, middle of chain) [periplasm] + 2 Undecaprenyl diphosphate [cytosol] | several | - | k141_12_25 or k141_16_159 or k141_17_171 or k141_17_176 or (k141_12_25 and k141_17_171) or (k141_16_159 and k141_17_171) | -
Murein crosslinking transpeptidase 1A:(A2pm->D-ala) (periplasm) | Two linked disacharide pentapeptide murein units (uncrosslinked, middle of chain) => D-Alanine + Two disacharide linked murein units, pentapeptide crosslinked tetrapeptide (A2pm->D-ala) (middle of chain) | periplasm | - | k141_12_25 or k141_16_159 or k141_16_49 or k141_17_176 or (k141_12_25 and k141_16_49) | -
Murein L,D-carboxypeptidase (murein5px4p) (periplasm) | H2O + Two disacharide linked murein units, pentapeptide crosslinked tetrapeptide (A2pm->D-ala) (middle of chain) => D-Alanyl-D-alanine + Two disacharide linked murein units, tripeptide crosslinked tetrapeptide (A2pm->D-ala) (middle of chain) | periplasm | 3.4.17.13 | - | -
Murein crosslinking transpeptidase 1B:(A2pm->A2pm) (periplasm) | Two linked disacharide pentapeptide murein units (uncrosslinked, middle of chain) => D-Alanyl-D-alanine + Two disacharide linked murein units, pentapeptide corsslinked tripeptide (A2pm->A2pm) (middle of chain) | periplasm | - | k141_12_25 or k141_16_159 or k141_16_49 | -
Murein L,D-carboxypeptidase (murein5px3p) (periplasm) | H2O + Two disacharide linked murein units, pentapeptide corsslinked tripeptide (A2pm->A2pm) (middle of chain) => D-Alanyl-D-alanine + Two disacharide linked murein units, tripeptide crosslinked tripeptide (A2pm->A2pm) (middle of chain) | periplasm | 3.4.17.13 | - | -
Murein D,D-carboxypeptidase (murein5p5p) (periplasm) | H2O + Two linked disacharide pentapeptide murein units (uncrosslinked, middle of chain) => D-Alanine + Two linked disacharide pentapeptide and tetrapeptide murein units (uncrosslinked, middle of chain) | periplasm | 3.4.16.4 | - | -
Murein D,D-carboxypeptidase (murein5p4p) (periplasm) | H2O + Two linked disacharide pentapeptide and tetrapeptide murein units (uncrosslinked, middle of chain) => D-Alanine + Two linked disacharide tetrapeptide murein units (uncrosslinked, middle of chain) | periplasm | 3.4.16.4 | - | -
Murein L,D-carboxypeptidase (murein5p5p) (periplasm) | H2O + Two linked disacharide pentapeptide murein units (uncrosslinked, middle of chain) => D-Alanyl-D-alanine + Two linked disacharide pentapeptide and tripeptide murein units (uncrosslinked, middle of chain) | periplasm | 3.4.17.13 | - | -
Murein D,D-carboxypeptidase (murein5p3p) (periplasm) | H2O + Two linked disacharide pentapeptide and tripeptide murein units (uncrosslinked, middle of chain) => D-Alanine + Two linked disacharide tetrapeptide and tripeptide murein units (uncrosslinked, middle of chain) | periplasm | 3.4.16.4 | - | -
Murein L,D-carboxypeptidase (murein4p3p) (periplasm) | H2O + Two linked disacharide tetrapeptide and tripeptide murein units (uncrosslinked, middle of chain) => D-Alanine + Two linked disacharide tripeptide murein units (uncrosslinked, middle of chain) | periplasm | 3.4.17.13 | - | -

Genes: k141_12_25, k141_16_159, k141_16_49, k141_17_176, k141_17_171